Pathway: Metabolic pathways - Streptomyces cinereoruber (part 1 of 9)
KEGG pathway scin01100
Organism: Streptomyces cinereoruber (Prokaryotes > Bacteria > Actinomycetota > Streptomyces)
Projected from a reference pathway through KEGG orthologs, so not all of it need apply to this organism.
Class: Pathway map

beta-Oxidation (module M00087, complete in this genome):
1. Palmitoyl-CoA <=> trans-Hexadec-2-enoyl-CoA. Palmitoyl-CoA + FAD <=> trans-Hexadec-2-enoyl-CoA + FADH2 (R01279, EC 1.3.3.6, 1.3.8.7, 1.3.8.8). Catalysed by acyl-CoA oxidase: CP977_29845; acyl-CoA dehydrogenase: CP977_04265, CP977_07445, CP977_30940, CP977_32105; long-chain-acyl-CoA dehydrogenase: CP977_12390, CP977_28730.
2. trans-Hexadec-2-enoyl-CoA <=> (S)-3-Hydroxyhexadecanoyl-CoA. (S)-3-Hydroxyhexadecanoyl-CoA <=> trans-Hexadec-2-enoyl-CoA + H2O (R04738, EC 4.2.1.17). Catalysed by enoyl-CoA hydratase: CP977_24095; 3-hydroxyacyl-CoA dehydrogenase / enoyl-CoA hydratase / 3-hydroxybutyryl-CoA epimerase: CP977_28740.
3. (S)-3-Hydroxyhexadecanoyl-CoA <=> 3-Oxopalmitoyl-CoA. (S)-3-Hydroxyhexadecanoyl-CoA + NAD+ <=> 3-Oxopalmitoyl-CoA + NADH + H+ (R04737, EC 1.1.1.35). Catalysed by 3-hydroxyacyl-CoA dehydrogenase: CP977_00260; 3-hydroxyacyl-CoA dehydrogenase / enoyl-CoA hydratase / 3-hydroxybutyryl-CoA epimerase: CP977_28740.
4. 3-Oxopalmitoyl-CoA <=> Tetradecanoyl-CoA + Acetyl-CoA. Tetradecanoyl-CoA + Acetyl-CoA <=> CoA + 3-Oxopalmitoyl-CoA (R03991, EC 2.3.1.16). Catalysed by acetyl-CoA acyltransferase: CP977_26595.
5. Tetradecanoyl-CoA <=> trans-Tetradec-2-enoyl-CoA. Tetradecanoyl-CoA + FAD <=> trans-Tetradec-2-enoyl-CoA + FADH2 (R03990, EC 1.3.3.6, 1.3.8.7, 1.3.8.8). Catalysed by acyl-CoA oxidase: CP977_29845; acyl-CoA dehydrogenase: CP977_04265, CP977_07445, CP977_30940, CP977_32105; long-chain-acyl-CoA dehydrogenase: CP977_12390, CP977_28730.
6. trans-Tetradec-2-enoyl-CoA <=> (S)-3-Hydroxytetradecanoyl-CoA. (S)-3-Hydroxytetradecanoyl-CoA <=> trans-Tetradec-2-enoyl-CoA + H2O (R04740, EC 4.2.1.17). Catalysed by enoyl-CoA hydratase: CP977_24095; 3-hydroxyacyl-CoA dehydrogenase / enoyl-CoA hydratase / 3-hydroxybutyryl-CoA epimerase: CP977_28740.
7. (S)-3-Hydroxytetradecanoyl-CoA <=> 3-Oxotetradecanoyl-CoA. (S)-3-Hydroxytetradecanoyl-CoA + NAD+ <=> 3-Oxotetradecanoyl-CoA + NADH (R04739, EC 1.1.1.35). Catalysed by 3-hydroxyacyl-CoA dehydrogenase: CP977_00260; 3-hydroxyacyl-CoA dehydrogenase / enoyl-CoA hydratase / 3-hydroxybutyryl-CoA epimerase: CP977_28740.
8. 3-Oxotetradecanoyl-CoA <=> Lauroyl-CoA + Acetyl-CoA. Lauroyl-CoA + Acetyl-CoA <=> CoA + 3-Oxotetradecanoyl-CoA (R03858, EC 2.3.1.16). Catalysed by acetyl-CoA acyltransferase: CP977_26595.
9. Lauroyl-CoA <=> 2-trans-Dodecenoyl-CoA. Lauroyl-CoA + FAD <=> 2-trans-Dodecenoyl-CoA + FADH2 (R03857, EC 1.3.3.6, 1.3.8.7, 1.3.8.8). Catalysed by acyl-CoA oxidase: CP977_29845; acyl-CoA dehydrogenase: CP977_04265, CP977_07445, CP977_30940, CP977_32105; long-chain-acyl-CoA dehydrogenase: CP977_12390, CP977_28730.
10. 2-trans-Dodecenoyl-CoA <=> (S)-3-Hydroxydodecanoyl-CoA. (S)-3-Hydroxydodecanoyl-CoA <=> 2-trans-Dodecenoyl-CoA + H2O (R04170, EC 4.2.1.17). Catalysed by enoyl-CoA hydratase: CP977_24095; 3-hydroxyacyl-CoA dehydrogenase / enoyl-CoA hydratase / 3-hydroxybutyryl-CoA epimerase: CP977_28740.
11. (S)-3-Hydroxydodecanoyl-CoA <=> 3-Oxododecanoyl-CoA. (S)-3-Hydroxydodecanoyl-CoA + NAD+ <=> 3-Oxododecanoyl-CoA + NADH + H+ (R04741, EC 1.1.1.35). Catalysed by 3-hydroxyacyl-CoA dehydrogenase: CP977_00260; 3-hydroxyacyl-CoA dehydrogenase / enoyl-CoA hydratase / 3-hydroxybutyryl-CoA epimerase: CP977_28740.
12. 3-Oxododecanoyl-CoA <=> Decanoyl-CoA + Acetyl-CoA. Decanoyl-CoA + Acetyl-CoA <=> CoA + 3-Oxododecanoyl-CoA (R04742, EC 2.3.1.16). Catalysed by acetyl-CoA acyltransferase: CP977_26595.
13. Decanoyl-CoA <=> trans-Dec-2-enoyl-CoA. Decanoyl-CoA + FAD <=> trans-Dec-2-enoyl-CoA + FADH2 (R04754, EC 1.3.3.6, 1.3.8.7, 1.3.8.8). Catalysed by acyl-CoA oxidase: CP977_29845; acyl-CoA dehydrogenase: CP977_04265, CP977_07445, CP977_30940, CP977_32105; long-chain-acyl-CoA dehydrogenase: CP977_12390, CP977_28730.
14. trans-Dec-2-enoyl-CoA <=> (S)-Hydroxydecanoyl-CoA. (S)-Hydroxydecanoyl-CoA <=> trans-Dec-2-enoyl-CoA + H2O (R04744, EC 4.2.1.17). Catalysed by enoyl-CoA hydratase: CP977_24095; 3-hydroxyacyl-CoA dehydrogenase / enoyl-CoA hydratase / 3-hydroxybutyryl-CoA epimerase: CP977_28740.
15. (S)-Hydroxydecanoyl-CoA <=> 3-Oxodecanoyl-CoA. (S)-Hydroxydecanoyl-CoA + NAD+ <=> 3-Oxodecanoyl-CoA + NADH + H+ (R04743, EC 1.1.1.35). Catalysed by 3-hydroxyacyl-CoA dehydrogenase: CP977_00260.
16. 3-Oxodecanoyl-CoA <=> Octanoyl-CoA + Acetyl-CoA. Octanoyl-CoA + Acetyl-CoA <=> CoA + 3-Oxodecanoyl-CoA (R03778, EC 2.3.1.16). Catalysed by acetyl-CoA acyltransferase: CP977_26595.
17. Octanoyl-CoA <=> trans-Oct-2-enoyl-CoA. Octanoyl-CoA + FAD <=> trans-Oct-2-enoyl-CoA + FADH2 (R03777, EC 1.3.3.6, 1.3.8.7, 1.3.8.8). Catalysed by acyl-CoA oxidase: CP977_29845; acyl-CoA dehydrogenase: CP977_04265, CP977_07445, CP977_30940, CP977_32105; long-chain-acyl-CoA dehydrogenase: CP977_12390, CP977_28730.
18. trans-Oct-2-enoyl-CoA <=> (S)-3-Hydroxyoctanoyl-CoA. (S)-3-Hydroxyoctanoyl-CoA <=> trans-Oct-2-enoyl-CoA + H2O (R04746, EC 4.2.1.17). Catalysed by enoyl-CoA hydratase: CP977_24095; 3-hydroxyacyl-CoA dehydrogenase / enoyl-CoA hydratase / 3-hydroxybutyryl-CoA epimerase: CP977_28740.
19. (S)-3-Hydroxyoctanoyl-CoA <=> 3-Oxooctanoyl-CoA. (S)-3-Hydroxyoctanoyl-CoA + NAD+ <=> 3-Oxooctanoyl-CoA + NADH + H+ (R04745, EC 1.1.1.35). Catalysed by 3-hydroxyacyl-CoA dehydrogenase: CP977_00260; 3-hydroxyacyl-CoA dehydrogenase / enoyl-CoA hydratase / 3-hydroxybutyryl-CoA epimerase: CP977_28740.
20. 3-Oxooctanoyl-CoA <=> Hexanoyl-CoA + Acetyl-CoA. Hexanoyl-CoA + Acetyl-CoA <=> CoA + 3-Oxooctanoyl-CoA (R04747, EC 2.3.1.16). Catalysed by acetyl-CoA acyltransferase: CP977_26595.
21. Hexanoyl-CoA <=> trans-Hex-2-enoyl-CoA. Hexanoyl-CoA + FAD <=> trans-Hex-2-enoyl-CoA + FADH2 (R04751, EC 1.3.3.6, 1.3.8.1, 1.3.8.7, 1.3.8.8). Catalysed by acyl-CoA oxidase: CP977_29845; butyryl-CoA dehydrogenase: CP977_30855; acyl-CoA dehydrogenase: CP977_04265, CP977_07445, CP977_30940, CP977_32105; long-chain-acyl-CoA dehydrogenase: CP977_12390, CP977_28730.
22. trans-Hex-2-enoyl-CoA <=> (S)-Hydroxyhexanoyl-CoA. (S)-Hydroxyhexanoyl-CoA <=> trans-Hex-2-enoyl-CoA + H2O (R04749, EC 4.2.1.17). Catalysed by enoyl-CoA hydratase: CP977_24095; 3-hydroxyacyl-CoA dehydrogenase / enoyl-CoA hydratase / 3-hydroxybutyryl-CoA epimerase: CP977_28740.
23. (S)-Hydroxyhexanoyl-CoA <=> 3-Oxohexanoyl-CoA. (S)-Hydroxyhexanoyl-CoA + NAD+ <=> 3-Oxohexanoyl-CoA + NADH + H+ (R04748, EC 1.1.1.35). Catalysed by 3-hydroxyacyl-CoA dehydrogenase: CP977_00260; 3-hydroxyacyl-CoA dehydrogenase / enoyl-CoA hydratase / 3-hydroxybutyryl-CoA epimerase: CP977_28740.
24. 3-Oxohexanoyl-CoA <=> Butanoyl-CoA + Acetyl-CoA. Acetyl-CoA + Butanoyl-CoA <=> CoA + 3-Oxohexanoyl-CoA (R01177, EC 2.3.1.16, 2.3.1.9). Catalysed by acetyl-CoA C-acetyltransferase: CP977_13750, CP977_23820, CP977_28735, CP977_31090; acetyl-CoA acyltransferase: CP977_26595.
25. Butanoyl-CoA <=> Crotonoyl-CoA. Butanoyl-CoA + FAD <=> FADH2 + Crotonoyl-CoA (R01175, EC 1.3.3.6, 1.3.8.1, 1.3.8.7). Catalysed by acyl-CoA oxidase: CP977_29845; butyryl-CoA dehydrogenase: CP977_30855; acyl-CoA dehydrogenase: CP977_04265, CP977_07445, CP977_30940, CP977_32105.
26. Crotonoyl-CoA <=> (S)-3-Hydroxybutanoyl-CoA. (S)-3-Hydroxybutanoyl-CoA <=> Crotonoyl-CoA + H2O (R03026, EC 4.2.1.17). Catalysed by enoyl-CoA hydratase: CP977_24095; 3-hydroxyacyl-CoA dehydrogenase / enoyl-CoA hydratase / 3-hydroxybutyryl-CoA epimerase: CP977_28740.
27. (S)-3-Hydroxybutanoyl-CoA <=> Acetoacetyl-CoA. (S)-3-Hydroxybutanoyl-CoA + NAD+ <=> Acetoacetyl-CoA + NADH + H+ (R01975, EC 1.1.1.35). Catalysed by 3-hydroxyacyl-CoA dehydrogenase: CP977_00260; 3-hydroxyacyl-CoA dehydrogenase / enoyl-CoA hydratase / 3-hydroxybutyryl-CoA epimerase: CP977_28740.
28. Acetoacetyl-CoA <=> Acetyl-CoA. 2 Acetyl-CoA <=> CoA + Acetoacetyl-CoA (R00238, EC 2.3.1.16, 2.3.1.9). Catalysed by acetyl-CoA C-acetyltransferase: CP977_13750, CP977_23820, CP977_28735, CP977_31090; acetyl-CoA acyltransferase: CP977_26595.

Citrate cycle (TCA cycle, Krebs cycle) (module M00009, complete in this genome):
1. Acetyl-CoA + Oxaloacetate <=> Citrate. Citrate + CoA <=> Acetyl-CoA + H2O + Oxaloacetate (R00351, EC 2.3.3.1). Catalysed by citrate synthase: CP977_12180, CP977_19870.
2. Citrate <=> Isocitrate. Citrate <=> cis-Aconitate + H2O (R01325, EC 4.2.1.3). Catalysed by aconitate hydratase: acnA (CP977_26495). Then: Isocitrate <=> cis-Aconitate + H2O (R01900, EC 4.2.1.3). Catalysed by aconitate hydratase: acnA. Alternatively: Citrate <=> Isocitrate (R01324, EC 4.2.1.3). Catalysed by aconitate hydratase: acnA.
3. Isocitrate <=> 2-Oxoglutarate. Isocitrate + NADP+ <=> Oxalosuccinate + NADPH + H+ (R01899, EC 1.1.1.42). Catalysed by isocitrate dehydrogenase: CP977_03725. Then: Oxalosuccinate <=> 2-Oxoglutarate + CO2 (R00268, EC 1.1.1.42). Catalysed by isocitrate dehydrogenase: CP977_03725. Alternatively: Isocitrate + NADP+ <=> 2-Oxoglutarate + CO2 + NADPH + H+ (R00267, EC 1.1.1.42). Catalysed by isocitrate dehydrogenase: CP977_03725.
4. 2-Oxoglutarate + Enzyme N6-(lipoyl)lysine => [Dihydrolipoyllysine-residue succinyltransferase] S-succinyldihydrolipoyllysine. 2-Oxoglutarate + Thiamin diphosphate <=> 3-Carboxy-1-hydroxypropyl-ThPP + CO2 (R00621, EC 1.2.4.2). Catalysed by multifunctional 2-oxoglutarate metabolism enzyme: CP977_23420. Then: 3-Carboxy-1-hydroxypropyl-ThPP + Enzyme N6-(lipoyl)lysine <=> [Dihydrolipoyllysine-residue succinyltransferase] S-succinyldihydrolipoyllysine + Thiamin diphosphate (R03316, EC 1.2.4.2). Catalysed by multifunctional 2-oxoglutarate metabolism enzyme: CP977_23420. Alternatively: 2-Oxoglutarate + Enzyme N6-(lipoyl)lysine <=> [Dihydrolipoyllysine-residue succinyltransferase] S-succinyldihydrolipoyllysine + CO2 (R01700, EC 1.2.4.2). Catalysed by multifunctional 2-oxoglutarate metabolism enzyme: CP977_23420.
5. [Dihydrolipoyllysine-residue succinyltransferase] S-succinyldihydrolipoyllysine => Succinyl-CoA + Enzyme N6-(dihydrolipoyl)lysine. Succinyl-CoA + Enzyme N6-(dihydrolipoyl)lysine <=> CoA + [Dihydrolipoyllysine-residue succinyltransferase] S-succinyldihydrolipoyllysine (R02570, EC 2.3.1.61). Catalysed by multifunctional 2-oxoglutarate metabolism enzyme: CP977_23420.
6. Enzyme N6-(dihydrolipoyl)lysine <=> Enzyme N6-(lipoyl)lysine. Enzyme N6-(dihydrolipoyl)lysine + NAD+ <=> Enzyme N6-(lipoyl)lysine + NADH + H+ (R07618, EC 1.8.1.4). Catalysed by dihydrolipoyl dehydrogenase: lpdA (CP977_09830), lpdA (CP977_17875).
Alternative to steps 4-5: 2-Oxoglutarate <=> Succinyl-CoA. 2 Reduced ferredoxin + Succinyl-CoA + CO2 + 2 H+ <=> 2 Oxidized ferredoxin + 2-Oxoglutarate + CoA (R01197, EC 1.2.7.11, 1.2.7.3). Catalysed by 2-oxoglutarate/2-oxoacid ferredoxin oxidoreductase subunit alpha: CP977_20340; 2-oxoglutarate/2-oxoacid ferredoxin oxidoreductase subunit beta: CP977_20335.
7. Succinyl-CoA <=> Succinate. ATP + Succinate + CoA <=> ADP + Orthophosphate + Succinyl-CoA (R00405, EC 6.2.1.5). Catalysed by succinyl-CoA synthetase alpha subunit: sucD (CP977_21115); succinyl-CoA synthetase beta subunit: CP977_21110.
8. Succinate <=> Fumarate. Quinone + Succinate <=> Hydroquinone + Fumarate (R02164, EC 1.3.5.1). Catalysed by succinate dehydrogenase flavoprotein subunit: CP977_21325, CP977_30595; succinate dehydrogenase iron-sulfur subunit: CP977_21320, CP977_30600; succinate dehydrogenase cytochrome b subunit: sdhC (CP977_21335), CP977_30590; succinate dehydrogenase membrane anchor subunit: CP977_21330.
9. Fumarate <=> (S)-Malate. (S)-Malate <=> Fumarate + H2O (R01082, EC 4.2.1.2). Catalysed by fumarate hydratase, class I: CP977_22220; fumarate hydratase, class II: CP977_22180.
10. (S)-Malate <=> Oxaloacetate. (S)-Malate + NAD+ <=> Oxaloacetate + NADH + H+ (R00342, EC 1.1.1.37). Catalysed by malate dehydrogenase: CP977_21165.

Pentose phosphate pathway (Pentose phosphate cycle) (module M00004, complete in this genome):
1. beta-D-Glucose 6-phosphate <=> D-Glucono-1,5-lactone 6-phosphate. beta-D-Glucose 6-phosphate + NADP+ <=> D-Glucono-1,5-lactone 6-phosphate + NADPH + H+ (R02736, EC 1.1.1.363, 1.1.1.49). Catalysed by glucose-6-phosphate 1-dehydrogenase: zwf (CP977_02525), CP977_08625. Alternatively: beta-D-Glucose 6-phosphate + NAD+ <=> D-Glucono-1,5-lactone 6-phosphate + NADH + H+ (R10907, EC 1.1.1.363). Catalysed by glucose-6-phosphate 1-dehydrogenase: zwf, CP977_08625.
2. D-Glucono-1,5-lactone 6-phosphate <=> 6-Phospho-D-gluconate. D-Glucono-1,5-lactone 6-phosphate + H2O <=> 6-Phospho-D-gluconate (R02035, EC 3.1.1.31). Catalysed by 6-phosphogluconolactonase: pgl (CP977_08635).
3. 6-Phospho-D-gluconate <=> D-Ribulose 5-phosphate. 6-Phospho-D-gluconate + NADP+ <=> D-Ribulose 5-phosphate + CO2 + NADPH + H+ (R01528, EC 1.1.1.44). Catalysed by 6-phosphogluconate dehydrogenase: gnd (CP977_17515). Alternatively: 6-Phospho-D-gluconate + NAD+ <=> D-Ribulose 5-phosphate + CO2 + NADH + H+ (R10221, EC 1.1.1.343). Catalysed by 6-phosphogluconate dehydrogenase: gnd.
4. D-Ribulose 5-phosphate <=> D-Xylulose 5-phosphate (R01529, EC 5.1.3.1). Catalysed by ribulose-phosphate 3-epimerase: rpe (CP977_06305).
5. From the product of step 3: D-Ribulose 5-phosphate <=> D-Ribose 5-phosphate. D-Ribose 5-phosphate <=> D-Ribulose 5-phosphate (R01056, EC 5.3.1.6). Catalysed by ribose 5-phosphate isomerase B: CP977_11760.
6. D-Ribose 5-phosphate + D-Xylulose 5-phosphate <=> Sedoheptulose 7-phosphate + D-Glyceraldehyde 3-phosphate. Sedoheptulose 7-phosphate + D-Glyceraldehyde 3-phosphate <=> D-Ribose 5-phosphate + D-Xylulose 5-phosphate (R01641, EC 2.2.1.1). Catalysed by transketolase: CP977_08615.
7. Sedoheptulose 7-phosphate + D-Glyceraldehyde 3-phosphate <=> D-Erythrose 4-phosphate + D-Fructose 6-phosphate (R08575, EC 2.2.1.2). Catalysed by transaldolase: tal (CP977_08620).
8. D-Erythrose 4-phosphate + D-Xylulose 5-phosphate <=> D-Fructose 6-phosphate + D-Glyceraldehyde 3-phosphate. D-Fructose 6-phosphate + D-Glyceraldehyde 3-phosphate <=> D-Erythrose 4-phosphate + D-Xylulose 5-phosphate (R01067, EC 2.2.1.1). Catalysed by transketolase: CP977_08615.
9. D-Fructose 6-phosphate <=> alpha-D-Glucose 6-phosphate. alpha-D-Glucose 6-phosphate <=> D-Fructose 6-phosphate (R13199, EC 5.3.1.9). Catalysed by glucose-6-phosphate isomerase: CP977_08650.
10. alpha-D-Glucose 6-phosphate <=> beta-D-Glucose 6-phosphate (R02739, EC 5.3.1.9). Catalysed by glucose-6-phosphate isomerase: CP977_08650.

Type II polyketide backbone biosynthesis, acyl-CoA + malonyl-CoA => polyketide (module M00778, complete in this genome):
1. Malonyl-CoA <=> 3,5,7,9,11,13,15-Heptaoxo-hexadecanoyl-[acp]. 8 Malonyl-CoA + Acyl-carrier protein <=> 3,5,7,9,11,13,15-Heptaoxo-hexadecanoyl-[acp] + 8 CO2 + 8 CoA (R09258, EC 2.3.1.-). Catalysed by minimal PKS ketosynthase (KS/KS alpha): CP977_28055; minimal PKS chain-length factor (CLF/KS beta): CP977_28050; minimal PKS acyl carrier protein: CP977_27935.
2. 3,5,7,9,11,13,15-Heptaoxo-hexadecanoyl-[acp] <=> 7,9,12-Octaketide intermediate 1 (R09259). Catalysed by minimal PKS ketosynthase (KS/KS alpha): CP977_28055; minimal PKS chain-length factor (CLF/KS beta): CP977_28050; minimal PKS acyl carrier protein: CP977_27935.
3. 7,9,12-Octaketide intermediate 1 <=> 7,9,12-Octaketide intermediate 2. 7,9,12-Octaketide intermediate 1 + NADPH + H+ <=> 7,9,12-Octaketide intermediate 2 + NADP+ (R09262, EC 1.1.1.-). Catalysed by ketoreductase: CP977_27995.
4. 7,9,12-Octaketide intermediate 2 <=> 7,9,12-Octaketide intermediate 3. 7,9,12-Octaketide intermediate 2 <=> 7,9,12-Octaketide intermediate 3 + 2 H2O (R09265, EC 4.2.1.-). Catalysed by aromatase: CP977_28000.
5. 7,9,12-Octaketide intermediate 3 <=> Octaketide bicyclic intermediate. 7,9,12-Octaketide intermediate 3 <=> Octaketide bicyclic intermediate + H2O (R09305, EC 4.-.-.-). Catalysed by cyclase: CP977_07435.
6. From the substrate of step 1: Malonamoyl-[acyl-carrier protein] + Malonyl-CoA <=> 18-Carbamoyl-3,5,7,9,11,13,15,17-octaoxooctadecanoyl-[acp]. Malonamoyl-[acyl-carrier protein] + 8 Malonyl-CoA <=> 18-Carbamoyl-3,5,7,9,11,13,15,17-octaoxooctadecanoyl-[acp] + 8 CO2 + 8 CoA (R11516, EC 2.3.1.260). Catalysed by minimal PKS ketosynthase (KS/KS alpha): CP977_28055; minimal PKS chain-length factor (CLF/KS beta): CP977_28050; minimal PKS acyl carrier protein: CP977_27935.
7. 18-Carbamoyl-3,5,7,9,11,13,15,17-octaoxooctadecanoyl-[acp] <=> C-9 Reduced nonaketamide. 18-Carbamoyl-3,5,7,9,11,13,15,17-octaoxooctadecanoyl-[acp] + NADPH + H+ <=> C-9 Reduced nonaketamide + NADP+ (R06642, EC 1.1.1.-). Catalysed by ketoreductase: CP977_27995.
8. C-9 Reduced nonaketamide <=> Nonaketamide monocyclic intermediate. Reaction R09187. No gene is listed for this step.
9. Nonaketamide monocyclic intermediate <=> Nonaketamide tricyclic intermediate (R09188). Catalysed by cyclase: CP977_28105.
10. From the substrate of step 6: Malonyl-CoA <=> 3,5,7,9,11,13,15,17,19-Nonaoxo-eicosanoyl-[acp]. 10 Malonyl-CoA + Acyl-carrier protein <=> 3,5,7,9,11,13,15,17,19-Nonaoxo-eicosanoyl-[acp] + 10 CO2 + 10 CoA (R06643, EC 2.3.1.235, 2.3.1.-). Catalysed by minimal PKS ketosynthase (KS/KS alpha): CP977_28055; minimal PKS chain-length factor (CLF/KS beta): CP977_28050; minimal PKS acyl carrier protein: CP977_27935.
11. 3,5,7,9,11,13,15,17,19-Nonaoxo-eicosanoyl-[acp] <=> 7,9,12-Decaketide intermediate 1. Reaction R09260. No gene is listed for this step.
12. 7,9,12-Decaketide intermediate 1 <=> 7,9,12-Decaketide intermediate 2. 7,9,12-Decaketide intermediate 1 + NADPH + H+ <=> 7,9,12-Decaketide intermediate 2 + NADP+ (R09263, EC 1.1.1.-). Catalysed by ketoreductase: CP977_27995.
13. 7,9,12-Decaketide intermediate 2 <=> 7,9,12-Decaketide intermediate 3. Reaction R09266. No gene is listed for this step.
14. 7,9,12-Decaketide intermediate 3 <=> Deoxynogalonate (R09325). Catalysed by cyclase: CP977_28105.
15. From the product of step 10: 3,5,7,9,11,13,15,17,19-Nonaoxo-eicosanoyl-[acp] <=> 7,12-Decaketide intermediate 1. Reaction R09268. No gene is listed for this step.
16. 7,12-Decaketide intermediate 1 <=> Decaketide tricyclic intermediate (R09350). Catalysed by cyclase: CP977_28105.
17. From the product of step 10: 3,5,7,9,11,13,15,17,19-Nonaoxo-eicosanoyl-[acp] <=> 9,14-Decaketide intermediate 1. Reaction R09269. No gene is listed for this step.

Valine/isoleucine biosynthesis, pyruvate => valine / 2-oxobutanoate => isoleucine (module M00019, complete in this genome):
1. Pyruvate <=> (S)-2-Acetolactate. (S)-2-Acetolactate + CO2 <=> 2 Pyruvate (R00226, EC 2.2.1.6). Catalysed by acetolactate synthase I/II/III large subunit: CP977_12340, CP977_24335; acetolactate synthase I/III small subunit: ilvN (CP977_24340).
2. (S)-2-Acetolactate <=> 3-Hydroxy-3-methyl-2-oxobutanoic acid (R05071, EC 1.1.1.86). Catalysed by ketol-acid reductoisomerase: ilvC (CP977_24345).
3. 3-Hydroxy-3-methyl-2-oxobutanoic acid => (R)-2,3-Dihydroxy-3-methylbutanoate. (R)-2,3-Dihydroxy-3-methylbutanoate + NADP+ <=> 3-Hydroxy-3-methyl-2-oxobutanoic acid + NADPH + H+ (R04440, EC 1.1.1.86). Catalysed by ketol-acid reductoisomerase: ilvC.
Alternative to steps 2-3: (S)-2-Acetolactate => (R)-2,3-Dihydroxy-3-methylbutanoate. (R)-2,3-Dihydroxy-3-methylbutanoate + NADP+ <=> (S)-2-Acetolactate + NADPH + H+ (R04439, EC 1.1.1.86). Catalysed by ketol-acid reductoisomerase: ilvC.
4. (R)-2,3-Dihydroxy-3-methylbutanoate <=> 3-Methyl-2-oxobutanoic acid. (R)-2,3-Dihydroxy-3-methylbutanoate <=> 3-Methyl-2-oxobutanoic acid + H2O (R04441, EC 4.2.1.9). Catalysed by dihydroxy-acid dehydratase: CP977_15440.
5. 3-Methyl-2-oxobutanoic acid <=> L-Valine. L-Valine + 2-Oxoglutarate <=> 3-Methyl-2-oxobutanoic acid + L-Glutamate (R01214, EC 2.6.1.42). Catalysed by branched-chain amino acid aminotransferase: CP977_06705, CP977_24435.
6. New starting compound: 2-Oxobutanoate <=> (S)-2-Aceto-2-hydroxybutanoate. Pyruvate + 2-Oxobutanoate <=> (S)-2-Aceto-2-hydroxybutanoate + CO2 (R08648, EC 2.2.1.6). Catalysed by acetolactate synthase I/II/III large subunit: CP977_12340, CP977_24335; acetolactate synthase I/III small subunit: ilvN.
7. (S)-2-Aceto-2-hydroxybutanoate <=> (R)-3-Hydroxy-3-methyl-2-oxopentanoate (R05069, EC 1.1.1.86). Catalysed by ketol-acid reductoisomerase: ilvC.
8. (R)-3-Hydroxy-3-methyl-2-oxopentanoate => (R)-2,3-Dihydroxy-3-methylpentanoate. (R)-2,3-Dihydroxy-3-methylpentanoate + NADP+ <=> (R)-3-Hydroxy-3-methyl-2-oxopentanoate + NADPH + H+ (R05068, EC 1.1.1.86). Catalysed by ketol-acid reductoisomerase: ilvC.
9. (R)-2,3-Dihydroxy-3-methylpentanoate <=> (S)-3-Methyl-2-oxopentanoic acid. (R)-2,3-Dihydroxy-3-methylpentanoate <=> (S)-3-Methyl-2-oxopentanoic acid + H2O (R05070, EC 4.2.1.9). Catalysed by dihydroxy-acid dehydratase: CP977_15440.
10. (S)-3-Methyl-2-oxopentanoic acid <=> L-Isoleucine. L-Isoleucine + 2-Oxoglutarate <=> (S)-3-Methyl-2-oxopentanoic acid + L-Glutamate (R02199, EC 2.6.1.42). Catalysed by branched-chain amino acid aminotransferase: CP977_06705, CP977_24435.

De novo purine biosynthesis, PRPP + glutamine => IMP (module M00048, complete in this genome):
1. 5-Phospho-alpha-D-ribose 1-diphosphate + L-Glutamine <=> 5-Phosphoribosylamine. 5-Phosphoribosylamine + Diphosphate + L-Glutamate <=> L-Glutamine + 5-Phospho-alpha-D-ribose 1-diphosphate + H2O (R01072, EC 2.4.2.14). Catalysed by amidophosphoribosyltransferase: CP977_18425.
2. 5-Phosphoribosylamine <=> 5'-Phosphoribosylglycinamide. ATP + 5-Phosphoribosylamine + Glycine <=> ADP + Orthophosphate + 5'-Phosphoribosylglycinamide (R04144, EC 6.3.4.13). Catalysed by phosphoribosylamine---glycine ligase: purD (CP977_18330).
3. 5'-Phosphoribosylglycinamide <=> 5'-Phosphoribosyl-N-formylglycinamide. 10-Formyltetrahydrofolate + 5'-Phosphoribosylglycinamide <=> Tetrahydrofolate + 5'-Phosphoribosyl-N-formylglycinamide (R04325, EC 2.1.2.2). Catalysed by phosphoribosylglycinamide formyltransferase 1: CP977_14585, CP977_21130.
4. 5'-Phosphoribosyl-N-formylglycinamide <=> 2-(Formamido)-N1-(5'-phosphoribosyl)acetamidine. ATP + 5'-Phosphoribosyl-N-formylglycinamide + L-Glutamine + H2O <=> ADP + Orthophosphate + 2-(Formamido)-N1-(5'-phosphoribosyl)acetamidine + L-Glutamate (R04463, EC 6.3.5.3). Catalysed by phosphoribosylformylglycinamidine synthase subunit PurS: purS (CP977_18390); phosphoribosylformylglycinamidine synthase subunit PurQ / glutaminase: purQ (CP977_18395); phosphoribosylformylglycinamidine synthase subunit PurL: purL (CP977_18400).
5. 2-(Formamido)-N1-(5'-phosphoribosyl)acetamidine <=> Aminoimidazole ribotide. ATP + 2-(Formamido)-N1-(5'-phosphoribosyl)acetamidine <=> ADP + Orthophosphate + Aminoimidazole ribotide (R04208, EC 6.3.3.1). Catalysed by phosphoribosylformylglycinamidine cyclo-ligase: CP977_18430.
6. Aminoimidazole ribotide <=> 5-Carboxyamino-1-(5-phospho-D-ribosyl)imidazole. ATP + Aminoimidazole ribotide + HCO3- <=> ADP + Orthophosphate + 5-Carboxyamino-1-(5-phospho-D-ribosyl)imidazole (R07404, EC 6.3.4.18). Catalysed by 5-(carboxyamino)imidazole ribonucleotide synthase: CP977_13580.
7. 5-Carboxyamino-1-(5-phospho-D-ribosyl)imidazole <=> 1-(5-Phospho-D-ribosyl)-5-amino-4-imidazolecarboxylate (R07405, EC 5.4.99.18). Catalysed by 5-(carboxyamino)imidazole ribonucleotide mutase: purE (CP977_13575).
8. 1-(5-Phospho-D-ribosyl)-5-amino-4-imidazolecarboxylate <=> 1-(5'-Phosphoribosyl)-5-amino-4-(N-succinocarboxamide)-imidazole. ATP + 1-(5-Phospho-D-ribosyl)-5-amino-4-imidazolecarboxylate + L-Aspartate <=> ADP + Orthophosphate + 1-(5'-Phosphoribosyl)-5-amino-4-(N-succinocarboxamide)-imidazole (R04591, EC 6.3.2.6). Catalysed by phosphoribosylaminoimidazole-succinocarboxamide synthase: CP977_18345.
9. 1-(5'-Phosphoribosyl)-5-amino-4-(N-succinocarboxamide)-imidazole <=> 1-(5'-Phosphoribosyl)-5-amino-4-imidazolecarboxamide. 1-(5'-Phosphoribosyl)-5-amino-4-(N-succinocarboxamide)-imidazole <=> Fumarate + 1-(5'-Phosphoribosyl)-5-amino-4-imidazolecarboxamide (R04559, EC 4.3.2.2). Catalysed by adenylosuccinate lyase: CP977_05180.
10. 1-(5'-Phosphoribosyl)-5-amino-4-imidazolecarboxamide <=> 1-(5'-Phosphoribosyl)-5-formamido-4-imidazolecarboxamide. 10-Formyltetrahydrofolate + 1-(5'-Phosphoribosyl)-5-amino-4-imidazolecarboxamide <=> Tetrahydrofolate + 1-(5'-Phosphoribosyl)-5-formamido-4-imidazolecarboxamide (R04560, EC 2.1.2.3). Catalysed by phosphoribosylaminoimidazolecarboxamide formyltransferase / IMP cyclohydrolase: purH (CP977_21135).
11. 1-(5'-Phosphoribosyl)-5-formamido-4-imidazolecarboxamide <=> IMP. IMP + H2O <=> 1-(5'-Phosphoribosyl)-5-formamido-4-imidazolecarboxamide (R01127, EC 3.5.4.10). Catalysed by phosphoribosylaminoimidazolecarboxamide formyltransferase / IMP cyclohydrolase: purH.

Glycolysis (Embden-Meyerhof pathway), glucose => pyruvate (module M00001, complete in this genome):
1. alpha-D-Glucose <=> alpha-D-Glucose 6-phosphate. ATP + alpha-D-Glucose <=> ADP + alpha-D-Glucose 6-phosphate (R01786, EC 2.7.1.2). Catalysed by glucokinase: CP977_04630, CP977_09565, CP977_19270, CP977_27745. Alternatively: Polyphosphate + alpha-D-Glucose <=> Polyphosphate + alpha-D-Glucose 6-phosphate (R02189, EC 2.7.1.63). Catalysed by polyphosphate glucokinase: CP977_22270.
2. alpha-D-Glucose 6-phosphate <=> D-Fructose 6-phosphate. Reaction R13199 (CP977_08650), as in step 9 of module M00004.
3. D-Fructose 6-phosphate <=> D-Fructose 1,6-bisphosphate. ATP + D-Fructose 6-phosphate <=> ADP + D-Fructose 1,6-bisphosphate (R00756, EC 2.7.1.11). Catalysed by ATP-dependent phosphofructokinase / diphosphate-dependent phosphofructokinase: CP977_05040, CP977_23930.
4. D-Fructose 1,6-bisphosphate <=> Glycerone phosphate + D-Glyceraldehyde 3-phosphate (R01068, EC 4.1.2.13). Catalysed by fructose-bisphosphate aldolase, class II: CP977_16480, CP977_32605.
5. Glycerone phosphate <=> D-Glyceraldehyde 3-phosphate. D-Glyceraldehyde 3-phosphate <=> Glycerone phosphate (R01015, EC 5.3.1.1). Catalysed by triosephosphate isomerase (TIM): CP977_08665.
6. D-Glyceraldehyde 3-phosphate <=> 3-Phospho-D-glyceroyl phosphate. D-Glyceraldehyde 3-phosphate + Orthophosphate + NAD+ <=> 3-Phospho-D-glyceroyl phosphate + NADH + H+ (R01061, EC 1.2.1.12). Catalysed by glyceraldehyde 3-phosphate dehydrogenase (phosphorylating): CP977_03755, gap (CP977_08675), gap (CP977_32640).
7. 3-Phospho-D-glyceroyl phosphate <=> 3-Phospho-D-glycerate. ATP + 3-Phospho-D-glycerate <=> ADP + 3-Phospho-D-glyceroyl phosphate (R01512, EC 2.7.2.3). Catalysed by phosphoglycerate kinase: pgk (CP977_08670).
8. 3-Phospho-D-glycerate <=> 2-Phospho-D-glycerate. 2-Phospho-D-glycerate <=> 3-Phospho-D-glycerate (R01518, EC 5.4.2.11). Catalysed by 2,3-bisphosphoglycerate-dependent phosphoglycerate mutase: CP977_19040.
9. 2-Phospho-D-glycerate <=> Phosphoenolpyruvate. 2-Phospho-D-glycerate <=> Phosphoenolpyruvate + H2O (R00658, EC 4.2.1.11). Catalysed by enolase 1/2/3: CP977_13815.
10. Phosphoenolpyruvate <=> Pyruvate. ATP + Pyruvate <=> ADP + Phosphoenolpyruvate (R00200, EC 2.7.1.40). Catalysed by pyruvate kinase: pyk (CP977_08970), pyk (CP977_23915).

Histidine biosynthesis, PRPP => histidine (module M00026, complete in this genome):
1. 5-Phospho-alpha-D-ribose 1-diphosphate <=> 1-(5-Phospho-D-ribosyl)-ATP. 1-(5-Phospho-D-ribosyl)-ATP + Diphosphate <=> ATP + 5-Phospho-alpha-D-ribose 1-diphosphate (R01071, EC 2.4.2.17). Catalysed by ATP phosphoribosyltransferase: CP977_06190.
2. 1-(5-Phospho-D-ribosyl)-ATP <=> Phosphoribosyl-AMP. 1-(5-Phospho-D-ribosyl)-ATP + H2O <=> Phosphoribosyl-AMP + Diphosphate (R04035, EC 3.6.1.31). Catalysed by phosphoribosyl-ATP pyrophosphohydrolase: CP977_06195.
3. Phosphoribosyl-AMP <=> 5-(5-Phospho-D-ribosylaminoformimino)-1-(5-phosphoribosyl)-imidazole-4-carboxamide. Phosphoribosyl-AMP + H2O <=> 5-(5-Phospho-D-ribosylaminoformimino)-1-(5-phosphoribosyl)-imidazole-4-carboxamide (R04037, EC 3.5.4.19). Catalysed by phosphoribosyl-AMP cyclohydrolase: hisI (CP977_09140).
4. 5-(5-Phospho-D-ribosylaminoformimino)-1-(5-phosphoribosyl)-imidazole-4-carboxamide <=> N-(5'-Phospho-D-1'-ribulosylformimino)-5-amino-1-(5''-phospho-D-ribosyl)-4-imidazolecarboxamide (R04640, EC 5.3.1.16). Catalysed by phosphoribosyl isomerase A: priA (CP977_09170).
5. N-(5'-Phospho-D-1'-ribulosylformimino)-5-amino-1-(5''-phospho-D-ribosyl)-4-imidazolecarboxamide <=> D-erythro-1-(Imidazol-4-yl)glycerol 3-phosphate. N-(5'-Phospho-D-1'-ribulosylformimino)-5-amino-1-(5''-phospho-D-ribosyl)-4-imidazolecarboxamide + L-Glutamine <=> D-erythro-1-(Imidazol-4-yl)glycerol 3-phosphate + 1-(5'-Phosphoribosyl)-5-amino-4-imidazolecarboxamide + L-Glutamate (R04558, EC 4.3.2.10). Catalysed by imidazole glycerol-phosphate synthase subunit HisF: hisF (CP977_09160); imidazole glycerol-phosphate synthase subunit HisH: hisH (CP977_09175).
6. D-erythro-1-(Imidazol-4-yl)glycerol 3-phosphate <=> 3-(Imidazol-4-yl)-2-oxopropyl phosphate. D-erythro-1-(Imidazol-4-yl)glycerol 3-phosphate <=> 3-(Imidazol-4-yl)-2-oxopropyl phosphate + H2O (R03457, EC 4.2.1.19). Catalysed by imidazoleglycerol-phosphate dehydratase: hisB (CP977_09180).
7. 3-(Imidazol-4-yl)-2-oxopropyl phosphate <=> L-Histidinol phosphate. L-Histidinol phosphate + 2-Oxoglutarate <=> 3-(Imidazol-4-yl)-2-oxopropyl phosphate + L-Glutamate (R03243, EC 2.6.1.9). Catalysed by histidinol-phosphate aminotransferase: CP977_08360, CP977_09185, hisC (CP977_17780).
8. L-Histidinol phosphate <=> L-Histidinol. L-Histidinol phosphate + H2O <=> L-Histidinol + Orthophosphate (R03013, EC 3.1.3.15). Catalysed by histidinol-phosphatase: hisN (CP977_23020).
9. L-Histidinol <=> L-Histidinal. L-Histidinol + NAD+ <=> L-Histidinal + NADH + H+ (R03012, EC 1.1.1.23). Catalysed by histidinol dehydrogenase: hisD (CP977_09190).
10. L-Histidinal <=> L-Histidine. L-Histidinal + H2O + NAD+ <=> L-Histidine + NADH + H+ (R01163, EC 1.1.1.23). Catalysed by histidinol dehydrogenase: hisD.

Lysine biosynthesis, succinyl-DAP pathway, aspartate => lysine (module M00016, complete in this genome):
1. L-Aspartate <=> 4-Phospho-L-aspartate. ATP + L-Aspartate <=> ADP + 4-Phospho-L-aspartate (R00480, EC 2.7.2.4). Catalysed by aspartate kinase: CP977_16305.
